One subsystem of m9-EX_pyr_e5.0-EX_ura_e6.67Context_Model (extrevaro/e-merlin), a genome-scale metabolic model of Escherichia coli str. K-12 substr. MG1655: 4 reactions and 10 genes.
The model file names no subsystems; reactions are grouped by the subsystem or pathway that their identifiers have in BiGG, VMH, KEGG or MetaCyc, so a group may be only a fragment of its pathway.

1. Alanyl aminopeptidase (cys-gly), EC 3.4.11.1, 3.4.11.2, 3.4.11.23
   Cys Gly C5H10N2O3S + H2O → L-Cysteine + Glycine  (cytosol)
   Genes: pepD or pepN or pepB or pepA

2. Cysteine Desulfhydrase, EC 4.4.1.1, 4.4.1.28, 4.4.1.8
   L-Cysteine + H2O → Hydrogen sulfide + Ammonium + Pyruvate  (cytosol)
   Genes: metC or tnaA

3. 3-mercaptopyruvate sulfurtransferase, EC 2.8.1.2
   Hydrogen cyanide + Mercaptopyruvate → H+ + Pyruvate + Thiocyanate  (cytosol)
   Genes: sseA

4. Phosphoadenylyl-sulfate reductase (thioredoxin), EC 1.8.4.8
   3'-Phosphoadenylyl sulfate + Reduced thioredoxin → 2 H+ + Adenosine 3',5'-bisphosphate + Sulfite + Oxidized thioredoxin  (cytosol)
   Genes: (trxC and cysH) or (cysH and trxA)

Subsystem: Cysteine Metabolism